KBase model GCF_001559115.1: Glyoxylate and dicarboxylate metabolism
Organism: Staphylococcus simulans
10 reactions and 14 genes.
The model file names no subsystems; reactions are grouped by the subsystem or pathway that their identifiers have in BiGG, VMH, KEGG or MetaCyc, so a group may be only a fragment of its pathway.

- (R)-3-Hydroxybutanoyl-CoA <=> H2O + Crotonyl-CoA in the cytosol. (3R)-3-Hydroxybutanoyl-CoA hydro-lyase (EC 4.2.1.55), encoded by AL483_RS10570.
- 2 H2O2 => 2 H2O + O2 in the cytosol. hydrogen-peroxide:hydrogen-peroxide oxidoreductase (EC 1.11.1.21, 1.11.1.6), encoded by AL483_RS11405 and AL483_RS10645.
- 4-Hydroxy-2-oxoglutarate <=> Pyruvate + Glyoxalate in the cytosol. 4-hydroxy-2-oxoglutarate glyoxylate-lyase (pyruvate-forming) (EC 4.1.3.16, 4.1.3.42), encoded by AL483_RS12125.
- NADP + Glycolate <=> NADPH + Glyoxalate + H+ in the cytosol. Glycolate:NADP+ oxidoreductase (EC 1.1.1.26, 1.1.1.79), encoded by AL483_RS00810 and AL483_RS10295 and AL483_RS07300.
- NAD + Glycolate <=> NADH + Glyoxalate + H+ in the cytosol. Glycolate:NAD+ oxidoreductase (EC 1.1.1.26, 1.1.1.29, 1.1.99.14), encoded by AL483_RS00810 and AL483_RS10295 and AL483_RS07300.
- H2O + NAD + Glyoxalate <=> NADH + 2 H+ + Oxalate in the cytosol. aldehyde dehydrogenase (glyoxylate, NAD), encoded by AL483_RS02355 and AL483_RS01750.
- 2 L-Glutamate + 2 Oxidizedferredoxin <=> 2-Oxoglutarate + L-Glutamine + 2 H+ + 2 Reducedferredoxin in the cytosol. L-Glutamate:ferredoxin oxidoreductase (transaminating) (EC 1.4.7.1), encoded by AL483_RS11360.
- NAD + Formate => NADH + CO2 in the cytosol. Formate:NAD+ oxidoreductase (EC 1.17.1.9, 1.2.1.2), encoded by AL483_RS00785 or AL483_RS02415 or AL483_RS00950.
- H2O + 2-Phosphoglycolate => Phosphate + Glycolate in the cytosol. 2-Phosphoglycolate phosphohydrolase (EC 3.1.3.18), encoded by AL483_RS00725.
- H2O + NAD + Glycolaldehyde => NADH + 2 H+ + Glycolate in the cytosol. glycolaldehyde:NAD+ oxidoreductase (EC 1.2.1.21), no gene assigned.